Mus musculus (SchroederLabWSU/ecMMU1868-TPS): Drug metabolism (part 1 of 11)
Organism: Mus musculus
1421 reactions and 65 genes.

1. Hydrogen peroxide transport, endoplasmic reticulum (H2O2ter)
   Hydrogen Peroxide [cytoplasm] => Hydrogen Peroxide [endoplasmic_reticulum]
   MetaNetX MNXR98640

2. Hydrogen peroxide transport, endoplasmic reticulum (reversible) (H2O2ter_REV)
   Hydrogen Peroxide [endoplasmic_reticulum] => Hydrogen Peroxide [cytoplasm]
   MetaNetX MNXR98640

3. UDPRIBc
   H2O + NAD+ + 0.910841 prot_standard + Uridine-5'-Diphosphate-Glucuronate => CO2 + NADH + udp-ribose  (cytoplasm)

4. Conjugation of oxypurinol to oxypurinol-1-riboside (OXYP1CONJ)
   oxypurinol + 0.910841 prot_standard + udp-ribose => H+ + oxypurinol-1-riboside + Uridine Diphosphate  (cytoplasm)

5. Release of oxypurinol-1-riboside into hepatic vein (OXYPR1tehv)
   oxypurinol-1-riboside [cytoplasm] => oxypurinol-1-riboside [extracellular]

6. Release of oxypurinol-1-riboside into hepatic vein (reversible) (OXYPR1tehv_REV)
   oxypurinol-1-riboside [extracellular] => oxypurinol-1-riboside [cytoplasm]

7. Conjugation of oxypurinol to oxypurinol-7-riboside (OXYP2CONJ)
   oxypurinol + 0.910841 prot_standard + udp-ribose => H+ + oxypurinol-7-riboside + Uridine Diphosphate  (cytoplasm)

8. Release of oxypurinol-7-riboside into hepatic vein (OXYPR7tehv)
   oxypurinol-7-riboside [cytoplasm] => oxypurinol-7-riboside [extracellular]

9. Release of oxypurinol-7-riboside into hepatic vein (reversible) (OXYPR7tehv_REV)
   oxypurinol-7-riboside [extracellular] => oxypurinol-7-riboside [cytoplasm]

10. Oxidation of tacrolimus in hepatocytes (12HTACRhr_EXP_1)
   H+ [endoplasmic_reticulum] + NADPH [endoplasmic_reticulum] + Oxygen [endoplasmic_reticulum] + 0.13059 prot_D3Z707 [cytoplasm] + Tacrolimus [endoplasmic_reticulum] => 12-HT or M-VI, 12-hydroxy tacrolimus [endoplasmic_reticulum] + H2O [endoplasmic_reticulum] + NADP+ [endoplasmic_reticulum]
   Genes: Cyp3a25

11. 12HTACRitr
   12-HT or M-VI, 12-hydroxy tacrolimus [endoplasmic_reticulum] => 12-HT or M-VI, 12-hydroxy tacrolimus [cytoplasm]

12. 12HTACRitr (reversible) (12HTACRitr_REV)
   12-HT or M-VI, 12-hydroxy tacrolimus [cytoplasm] => 12-HT or M-VI, 12-hydroxy tacrolimus [endoplasmic_reticulum]

13. Exit of 12-hydroxy tacrolimus into portal blood (12HTACRtep)
   12-HT or M-VI, 12-hydroxy tacrolimus [cytoplasm] => 12-HT or M-VI, 12-hydroxy tacrolimus [extracellular]

14. Exit of 12-hydroxy tacrolimus into portal blood (reversible) (12HTACRtep_REV)
   12-HT or M-VI, 12-hydroxy tacrolimus [extracellular] => 12-HT or M-VI, 12-hydroxy tacrolimus [cytoplasm]

15. Efflux of 12-hydroxy tacrolimus into intestinal lumen by ABC transporter (12HTACRtu)
   12-HT or M-VI, 12-hydroxy tacrolimus [cytoplasm] + ATP [cytoplasm] + H2O [cytoplasm] => 12-HT or M-VI, 12-hydroxy tacrolimus [extracellular] + ADP [cytoplasm] + H+ [cytoplasm] + Orthophosphate [cytoplasm]

16. Oxidation of tacrolimus in hepatocytes (12HTACRhr_EXP_2)
   H+ [endoplasmic_reticulum] + NADPH [endoplasmic_reticulum] + Oxygen [endoplasmic_reticulum] + 0.526455 prot_Q3UW87 [cytoplasm] + Tacrolimus [endoplasmic_reticulum] => 12-HT or M-VI, 12-hydroxy tacrolimus [endoplasmic_reticulum] + H2O [endoplasmic_reticulum] + NADP+ [endoplasmic_reticulum]
   Genes: Cyp3a13

17. Oxidation of tacrolimus in hepatocytes (12HTACRhr_EXP_3)
   H+ [endoplasmic_reticulum] + NADPH [endoplasmic_reticulum] + Oxygen [endoplasmic_reticulum] + 0.357375 prot_Q2KHL4 [cytoplasm] + Tacrolimus [endoplasmic_reticulum] => 12-HT or M-VI, 12-hydroxy tacrolimus [endoplasmic_reticulum] + H2O [endoplasmic_reticulum] + NADP+ [endoplasmic_reticulum]
   Genes: Cyp3a16

18. Oxidation of tacrolimus in hepatocytes (12HTACRhr_EXP_4)
   H+ [endoplasmic_reticulum] + NADPH [endoplasmic_reticulum] + Oxygen [endoplasmic_reticulum] + 3.34191 prot_Q9EQW4 [cytoplasm] + Tacrolimus [endoplasmic_reticulum] => 12-HT or M-VI, 12-hydroxy tacrolimus [endoplasmic_reticulum] + H2O [endoplasmic_reticulum] + NADP+ [endoplasmic_reticulum]
   Genes: Cyp3a44

19. Oxidation of tacrolimus in hepatocytes (12HTACRhr_EXP_5)
   H+ [endoplasmic_reticulum] + NADPH [endoplasmic_reticulum] + Oxygen [endoplasmic_reticulum] + 0.304686 prot_Q3UEN8 [cytoplasm] + Tacrolimus [endoplasmic_reticulum] => 12-HT or M-VI, 12-hydroxy tacrolimus [endoplasmic_reticulum] + H2O [endoplasmic_reticulum] + NADP+ [endoplasmic_reticulum]
   Genes: Cyp3a11

20. Oxidation of tacrolimus in hepatocytes (12HTACRhr_EXP_6)
   H+ [endoplasmic_reticulum] + NADPH [endoplasmic_reticulum] + Oxygen [endoplasmic_reticulum] + 0.228801 prot_A0A0G2JE14 [cytoplasm] + Tacrolimus [endoplasmic_reticulum] => 12-HT or M-VI, 12-hydroxy tacrolimus [endoplasmic_reticulum] + H2O [endoplasmic_reticulum] + NADP+ [endoplasmic_reticulum]
   Genes: Cyp3a59

21. Oxidation of tacrolimus in hepatocytes (12HTACRhr_EXP_7)
   H+ [endoplasmic_reticulum] + NADPH [endoplasmic_reticulum] + Oxygen [endoplasmic_reticulum] + 1.23229 prot_D3YYZ0 [cytoplasm] + Tacrolimus [endoplasmic_reticulum] => 12-HT or M-VI, 12-hydroxy tacrolimus [endoplasmic_reticulum] + H2O [endoplasmic_reticulum] + NADP+ [endoplasmic_reticulum]
   Genes: Cyp3a57

22. Oxidation of tacrolimus in hepatocytes (12HTACRhr_EXP_8)
   H+ [endoplasmic_reticulum] + NADPH [endoplasmic_reticulum] + Oxygen [endoplasmic_reticulum] + 0.224103 prot_Q9JMA7 [cytoplasm] + Tacrolimus [endoplasmic_reticulum] => 12-HT or M-VI, 12-hydroxy tacrolimus [endoplasmic_reticulum] + H2O [endoplasmic_reticulum] + NADP+ [endoplasmic_reticulum]
   Genes: Cyp3a41b

23. Oxidation of tacrolimus in hepatocytes (12HTACRhr_EXP_9)
   H+ [endoplasmic_reticulum] + NADPH [endoplasmic_reticulum] + Oxygen [endoplasmic_reticulum] + 0.131597 prot_Q9JMA7 [cytoplasm] + Tacrolimus [endoplasmic_reticulum] => 12-HT or M-VI, 12-hydroxy tacrolimus [endoplasmic_reticulum] + H2O [endoplasmic_reticulum] + NADP+ [endoplasmic_reticulum]
   Genes: Cyp3a41a

24. Demethylation of 13-O-desmethyl-tacrolimus to 13,31-O-Didesmethyl-tacrolimus in hepatocytes (1331TAALThr)
   13-O-desmethyl tacrolimus, 13-DMT or M-I [endoplasmic_reticulum] + S-Adenosyl-L-Homocysteine [endoplasmic_reticulum] + H+ [endoplasmic_reticulum] + 0.910841 prot_standard [cytoplasm] => 13,31-O-Didesmethyl-tacrolimus [endoplasmic_reticulum] + S-Adenosyl-L-Methionine [endoplasmic_reticulum]

25. 13HTACRitr
   13,31-O-Didesmethyl-tacrolimus [endoplasmic_reticulum] => 13,31-O-Didesmethyl-tacrolimus [cytoplasm]

26. Efflux of 13,31-O-Didesmethyl-tacrolimus into bile (1331TACRteb)
   13,31-O-Didesmethyl-tacrolimus [cytoplasm] + ATP [cytoplasm] + H2O [cytoplasm] => 13,31-O-Didesmethyl-tacrolimus [extracellular] + ADP [cytoplasm] + H+ [cytoplasm] + Orthophosphate [cytoplasm]

27. Exit of 13,31-O-Didesmethyl-tacrolimus into hepatic vein (1331TACRtev)
   13,31-O-Didesmethyl-tacrolimus [cytoplasm] => 13,31-O-Didesmethyl-tacrolimus [extracellular]

28. 13HTACRitr (reversible) (13HTACRitr_REV)
   13,31-O-Didesmethyl-tacrolimus [cytoplasm] => 13,31-O-Didesmethyl-tacrolimus [endoplasmic_reticulum]

29. Spontaneous conversion of glucuronide to cerivastatin-M22 in hepatocytes (CRVSM22hc)
   S-Adenosyl-L-Methionine [endoplasmic_reticulum] + cerivastatin-M1-glucuronide [endoplasmic_reticulum] + 0.910841 prot_standard [cytoplasm] => S-Adenosyl-L-Homocysteine [endoplasmic_reticulum] + cerivastatin-M22 [endoplasmic_reticulum] + D-Glucuronate [endoplasmic_reticulum] + H+ [endoplasmic_reticulum]

30. Demethylation of 31-O-desmethyl-tacrolimus to 13,31-O-Didesmethyl-tacrolimus in hepatocytes (1331TACRhr)
   31-DMT or M-II, 31-O-desmethyl tacrolimus [endoplasmic_reticulum] + S-Adenosyl-L-Homocysteine [endoplasmic_reticulum] + H+ [endoplasmic_reticulum] + 0.910841 prot_standard [cytoplasm] => 13,31-O-Didesmethyl-tacrolimus [endoplasmic_reticulum] + S-Adenosyl-L-Methionine [endoplasmic_reticulum]

31. Spontaneous conversion of glucuronide to cerivastatin-M31 in hepatocytes (CRVSM31hc)
   S-Adenosyl-L-Methionine [endoplasmic_reticulum] + cerivastatin-M23-glucuronide [endoplasmic_reticulum] + 0.910841 prot_standard [cytoplasm] => S-Adenosyl-L-Homocysteine [endoplasmic_reticulum] + cerivastatin-M31 [endoplasmic_reticulum] + D-Glucuronate [endoplasmic_reticulum] + H+ [endoplasmic_reticulum]

32. Demthylation of tacrolimus to 13-O-desmethyl tacrolimus in hepatocytes (13DMThr)
   S-Adenosyl-L-Homocysteine [endoplasmic_reticulum] + H+ [endoplasmic_reticulum] + 0.910841 prot_standard [cytoplasm] + Tacrolimus [endoplasmic_reticulum] => 13-O-desmethyl tacrolimus, 13-DMT or M-I [endoplasmic_reticulum] + S-Adenosyl-L-Methionine [endoplasmic_reticulum]

33. 13DMTitr
   13-O-desmethyl tacrolimus, 13-DMT or M-I [endoplasmic_reticulum] => 13-O-desmethyl tacrolimus, 13-DMT or M-I [cytoplasm]

34. 13DMTitr (reversible) (13DMTitr_REV)
   13-O-desmethyl tacrolimus, 13-DMT or M-I [cytoplasm] => 13-O-desmethyl tacrolimus, 13-DMT or M-I [endoplasmic_reticulum]

35. Demthylation of 13-O-desmethyl tacrolimus to 13,15-O-didesmethyl tacrolimus in hepatocytes (1513DTACRhr)
   13-O-desmethyl tacrolimus, 13-DMT or M-I [endoplasmic_reticulum] + S-Adenosyl-L-Homocysteine [endoplasmic_reticulum] + H+ [endoplasmic_reticulum] + 0.910841 prot_standard [cytoplasm] => 13,15-O-didesmethyl tacrolimus [endoplasmic_reticulum] + S-Adenosyl-L-Methionine [endoplasmic_reticulum]

36. 1513TACRitr
   13,15-O-didesmethyl tacrolimus [endoplasmic_reticulum] => 13,15-O-didesmethyl tacrolimus [cytoplasm]

37. 1513TACRitr (reversible) (1513TACRitr_REV)
   13,15-O-didesmethyl tacrolimus [cytoplasm] => 13,15-O-didesmethyl tacrolimus [endoplasmic_reticulum]

38. Exit of 13,15-O-didesmethyl tacrolimus into portal blood (1513TACRtep)
   13,15-O-didesmethyl tacrolimus [cytoplasm] => 13,15-O-didesmethyl tacrolimus [extracellular]

39. Exit of 13,15-O-didesmethyl tacrolimus into portal blood (reversible) (1513TACRtep_REV)
   13,15-O-didesmethyl tacrolimus [extracellular] => 13,15-O-didesmethyl tacrolimus [cytoplasm]

40. Efflux of 13,15-O-didesmethyl tacrolimus into intestinal lumen by ABC transporter (1513TACRtu)
   13,15-O-didesmethyl tacrolimus [cytoplasm] + ATP [cytoplasm] + H2O [cytoplasm] => 13,15-O-didesmethyl tacrolimus [extracellular] + ADP [cytoplasm] + H+ [cytoplasm] + Orthophosphate [cytoplasm]

41. Exit of 13-O-desmethyl tacrolimus into portal blood (13DMTtep)
   13-O-desmethyl tacrolimus, 13-DMT or M-I [cytoplasm] => 13-O-desmethyl tacrolimus, 13-DMT or M-I [extracellular]

42. Exit of 13-O-desmethyl tacrolimus into portal blood (reversible) (13DMTtep_REV)
   13-O-desmethyl tacrolimus, 13-DMT or M-I [extracellular] => 13-O-desmethyl tacrolimus, 13-DMT or M-I [cytoplasm]

43. Efflux of 13-O-desmethyl tacrolimus into intestinal lumen by ABC transporter (13DMTtu)
   13-O-desmethyl tacrolimus, 13-DMT or M-I [cytoplasm] + ATP [cytoplasm] + H2O [cytoplasm] => 13-O-desmethyl tacrolimus, 13-DMT or M-I [extracellular] + ADP [cytoplasm] + H+ [cytoplasm] + Orthophosphate [cytoplasm]

44. Demthylation of 15-O-desmethyl tacrolimus to 13,15-O-didesmethyl tacrolimus in hepatocytes (1513DTALThr)
   15-DMT or M-III, 15-O-desmethyl tacrolimus [endoplasmic_reticulum] + S-Adenosyl-L-Homocysteine [endoplasmic_reticulum] + H+ [endoplasmic_reticulum] + 0.910841 prot_standard [cytoplasm] => 13,15-O-didesmethyl tacrolimus [endoplasmic_reticulum] + S-Adenosyl-L-Methionine [endoplasmic_reticulum]

45. Demethylation of 15-O-desmethyl tacrolimus to 15, 31-O-Didesmethyl-tacrolimus in hepatocytes (1531TACRhr)
   15-DMT or M-III, 15-O-desmethyl tacrolimus [endoplasmic_reticulum] + S-Adenosyl-L-Homocysteine [endoplasmic_reticulum] + H+ [endoplasmic_reticulum] + 0.910841 prot_standard [cytoplasm] => 15, 31-O-Didesmethyl-tacrolimus [endoplasmic_reticulum] + S-Adenosyl-L-Methionine [endoplasmic_reticulum]

46. 1531TACRitr
   15, 31-O-Didesmethyl-tacrolimus [endoplasmic_reticulum] => 15, 31-O-Didesmethyl-tacrolimus [cytoplasm]

47. 1531TACRitr (reversible) (1531TACRitr_REV)
   15, 31-O-Didesmethyl-tacrolimus [cytoplasm] => 15, 31-O-Didesmethyl-tacrolimus [endoplasmic_reticulum]

48. Efflux of 15, 31-O-Didesmethyl-tacrolimus into bile (1531TACRteb)
   15, 31-O-Didesmethyl-tacrolimus [cytoplasm] + ATP [cytoplasm] + H2O [cytoplasm] => 15, 31-O-Didesmethyl-tacrolimus [extracellular] + ADP [cytoplasm] + H+ [cytoplasm] + Orthophosphate [cytoplasm]

49. Exit of 15, 31-O-Didesmethyl-tacrolimus into hepatic vein (1531TACRtev)
   15, 31-O-Didesmethyl-tacrolimus [cytoplasm] => 15, 31-O-Didesmethyl-tacrolimus [extracellular]

50. Demethylation of 31-O-desmethyl tacrolimus to 15, 31-O-Didesmethyl-tacrolimus in hepatocytes (1531TALThr)
   31-DMT or M-II, 31-O-desmethyl tacrolimus [endoplasmic_reticulum] + S-Adenosyl-L-Homocysteine [endoplasmic_reticulum] + H+ [endoplasmic_reticulum] + 0.910841 prot_standard [cytoplasm] => 15, 31-O-Didesmethyl-tacrolimus [endoplasmic_reticulum] + S-Adenosyl-L-Methionine [endoplasmic_reticulum]

51. Demethylation of tacrolimus to 15-O-desmethyl tacrolimus in hepatocytes (15DMThr)
   S-Adenosyl-L-Homocysteine [endoplasmic_reticulum] + H+ [endoplasmic_reticulum] + 0.910841 prot_standard [cytoplasm] + Tacrolimus [endoplasmic_reticulum] => 15-DMT or M-III, 15-O-desmethyl tacrolimus [endoplasmic_reticulum] + S-Adenosyl-L-Methionine [endoplasmic_reticulum]

52. 15DMTitr
   15-DMT or M-III, 15-O-desmethyl tacrolimus [endoplasmic_reticulum] => 15-DMT or M-III, 15-O-desmethyl tacrolimus [cytoplasm]

53. 15DMTitr (reversible) (15DMTitr_REV)
   15-DMT or M-III, 15-O-desmethyl tacrolimus [cytoplasm] => 15-DMT or M-III, 15-O-desmethyl tacrolimus [endoplasmic_reticulum]

54. Exit of 15-O-desmethyl tacrolimus into portal blood (15DMTtep)
   15-DMT or M-III, 15-O-desmethyl tacrolimus [cytoplasm] => 15-DMT or M-III, 15-O-desmethyl tacrolimus [extracellular]

55. Exit of 15-O-desmethyl tacrolimus into portal blood (reversible) (15DMTtep_REV)
   15-DMT or M-III, 15-O-desmethyl tacrolimus [extracellular] => 15-DMT or M-III, 15-O-desmethyl tacrolimus [cytoplasm]

56. Efflux of 15-O-desmethyl tacrolimus into intestinal lumen by ABC transporter (15DMTtu)
   15-DMT or M-III, 15-O-desmethyl tacrolimus [cytoplasm] + ATP [cytoplasm] + H2O [cytoplasm] => 15-DMT or M-III, 15-O-desmethyl tacrolimus [extracellular] + ADP [cytoplasm] + H+ [cytoplasm] + Orthophosphate [cytoplasm]

57. Demethylation of tacrolimus to 31-O-desmethyl tacrolimus in hepatocytes (31DMThr)
   S-Adenosyl-L-Homocysteine [endoplasmic_reticulum] + H+ [endoplasmic_reticulum] + 0.910841 prot_standard [cytoplasm] + Tacrolimus [endoplasmic_reticulum] => 31-DMT or M-II, 31-O-desmethyl tacrolimus [endoplasmic_reticulum] + S-Adenosyl-L-Methionine [endoplasmic_reticulum]

58. 31DMTitr
   31-DMT or M-II, 31-O-desmethyl tacrolimus [endoplasmic_reticulum] => 31-DMT or M-II, 31-O-desmethyl tacrolimus [cytoplasm]

59. 31DMTitr (reversible) (31DMTitr_REV)
   31-DMT or M-II, 31-O-desmethyl tacrolimus [cytoplasm] => 31-DMT or M-II, 31-O-desmethyl tacrolimus [endoplasmic_reticulum]

60. Exit of 31-O-desmethyl tacrolimus into portal blood (31DMTtep)
   31-DMT or M-II, 31-O-desmethyl tacrolimus [cytoplasm] => 31-DMT or M-II, 31-O-desmethyl tacrolimus [extracellular]

61. Exit of 31-O-desmethyl tacrolimus into portal blood (reversible) (31DMTtep_REV)
   31-DMT or M-II, 31-O-desmethyl tacrolimus [extracellular] => 31-DMT or M-II, 31-O-desmethyl tacrolimus [cytoplasm]

62. Efflux of 31-O-desmethyl tacrolimus into intestinal lumen by ABC transporter (31DMTtu)
   31-DMT or M-II, 31-O-desmethyl tacrolimus [cytoplasm] + ATP [cytoplasm] + H2O [cytoplasm] => 31-DMT or M-II, 31-O-desmethyl tacrolimus [extracellular] + ADP [cytoplasm] + H+ [cytoplasm] + Orthophosphate [cytoplasm]

63. Demethylation of cerivastatin-M23 to M24 in hepatocytes (CRVS23M24hc_EXP_1)
   S-Adenosyl-L-Homocysteine [endoplasmic_reticulum] + cerivastatin-M23 [endoplasmic_reticulum] + 2 H+ [endoplasmic_reticulum] + NADPH [endoplasmic_reticulum] + Oxygen [endoplasmic_reticulum] + 0.127608 prot_P56655 [cytoplasm] => S-Adenosyl-L-Methionine [endoplasmic_reticulum] + cerivastatin-M24 [endoplasmic_reticulum] + Hydrogen Peroxide [endoplasmic_reticulum] + NADP+ [endoplasmic_reticulum]
   Genes: Cyp2c38

64. CRVSM24itr
   cerivastatin-M24 [endoplasmic_reticulum] => cerivastatin-M24 [cytoplasm]

65. CRVSM24itr (reversible) (CRVSM24itr_REV)
   cerivastatin-M24 [cytoplasm] => cerivastatin-M24 [endoplasmic_reticulum]

66. Efflux of cerivastatin-M24 into bile (CRVSM24teb)
   ATP [cytoplasm] + cerivastatin-M24 [cytoplasm] + H2O [cytoplasm] + 0.519734 prot_A0A0N4SWA2 [cytoplasm] => ADP [cytoplasm] + cerivastatin-M24 [extracellular] + H+ [cytoplasm] + Orthophosphate [cytoplasm]
   Genes: Abcg2

67. Exit of cerivastatin-M24 into hepatic vein (reversible) (CRVSM24tev_REV)
   cerivastatin-M24 [extracellular] => cerivastatin-M24 [cytoplasm]

68. Exit of cerivastatin-M24 into hepatic vein (CRVSM24tev)
   cerivastatin-M24 [cytoplasm] => cerivastatin-M24 [extracellular]

69. Demethylation of cerivastatin-M23 to M24 in hepatocytes (CRVS23M24hc_EXP_10)
   S-Adenosyl-L-Homocysteine [endoplasmic_reticulum] + cerivastatin-M23 [endoplasmic_reticulum] + 2 H+ [endoplasmic_reticulum] + NADPH [endoplasmic_reticulum] + Oxygen [endoplasmic_reticulum] + 1.23229 prot_D3YYZ0 [cytoplasm] => S-Adenosyl-L-Methionine [endoplasmic_reticulum] + cerivastatin-M24 [endoplasmic_reticulum] + Hydrogen Peroxide [endoplasmic_reticulum] + NADP+ [endoplasmic_reticulum]
   Genes: Cyp3a57

70. Demethylation of cerivastatin-M23 to M24 in hepatocytes (CRVS23M24hc_EXP_11)
   S-Adenosyl-L-Homocysteine [endoplasmic_reticulum] + cerivastatin-M23 [endoplasmic_reticulum] + 2 H+ [endoplasmic_reticulum] + NADPH [endoplasmic_reticulum] + Oxygen [endoplasmic_reticulum] + 0.224103 prot_Q9JMA7 [cytoplasm] => S-Adenosyl-L-Methionine [endoplasmic_reticulum] + cerivastatin-M24 [endoplasmic_reticulum] + Hydrogen Peroxide [endoplasmic_reticulum] + NADP+ [endoplasmic_reticulum]
   Genes: Cyp3a41b

71. Demethylation of cerivastatin-M23 to M24 in hepatocytes (CRVS23M24hc_EXP_2)
   S-Adenosyl-L-Homocysteine [endoplasmic_reticulum] + cerivastatin-M23 [endoplasmic_reticulum] + 2 H+ [endoplasmic_reticulum] + NADPH [endoplasmic_reticulum] + Oxygen [endoplasmic_reticulum] + 0.126443 prot_Q64458 [cytoplasm] => S-Adenosyl-L-Methionine [endoplasmic_reticulum] + cerivastatin-M24 [endoplasmic_reticulum] + Hydrogen Peroxide [endoplasmic_reticulum] + NADP+ [endoplasmic_reticulum]
   Genes: Cyp2c29

72. Demethylation of cerivastatin-M23 to M24 in hepatocytes (CRVS23M24hc_EXP_3)
   S-Adenosyl-L-Homocysteine [endoplasmic_reticulum] + cerivastatin-M23 [endoplasmic_reticulum] + 2 H+ [endoplasmic_reticulum] + NADPH [endoplasmic_reticulum] + Oxygen [endoplasmic_reticulum] + 0.126695 prot_P56656 [cytoplasm] => S-Adenosyl-L-Methionine [endoplasmic_reticulum] + cerivastatin-M24 [endoplasmic_reticulum] + Hydrogen Peroxide [endoplasmic_reticulum] + NADP+ [endoplasmic_reticulum]
   Genes: Cyp2c39

73. Demethylation of cerivastatin-M23 to M24 in hepatocytes (CRVS23M24hc_EXP_4)
   S-Adenosyl-L-Homocysteine [endoplasmic_reticulum] + cerivastatin-M23 [endoplasmic_reticulum] + 2 H+ [endoplasmic_reticulum] + NADPH [endoplasmic_reticulum] + Oxygen [endoplasmic_reticulum] + 0.13059 prot_D3Z707 [cytoplasm] => S-Adenosyl-L-Methionine [endoplasmic_reticulum] + cerivastatin-M24 [endoplasmic_reticulum] + Hydrogen Peroxide [endoplasmic_reticulum] + NADP+ [endoplasmic_reticulum]
   Genes: Cyp3a25

74. Demethylation of cerivastatin-M23 to M24 in hepatocytes (CRVS23M24hc_EXP_5)
   S-Adenosyl-L-Homocysteine [endoplasmic_reticulum] + cerivastatin-M23 [endoplasmic_reticulum] + 2 H+ [endoplasmic_reticulum] + NADPH [endoplasmic_reticulum] + Oxygen [endoplasmic_reticulum] + 0.526455 prot_Q3UW87 [cytoplasm] => S-Adenosyl-L-Methionine [endoplasmic_reticulum] + cerivastatin-M24 [endoplasmic_reticulum] + Hydrogen Peroxide [endoplasmic_reticulum] + NADP+ [endoplasmic_reticulum]
   Genes: Cyp3a13

75. Demethylation of cerivastatin-M23 to M24 in hepatocytes (CRVS23M24hc_EXP_6)
   S-Adenosyl-L-Homocysteine [endoplasmic_reticulum] + cerivastatin-M23 [endoplasmic_reticulum] + 2 H+ [endoplasmic_reticulum] + NADPH [endoplasmic_reticulum] + Oxygen [endoplasmic_reticulum] + 0.357375 prot_Q2KHL4 [cytoplasm] => S-Adenosyl-L-Methionine [endoplasmic_reticulum] + cerivastatin-M24 [endoplasmic_reticulum] + Hydrogen Peroxide [endoplasmic_reticulum] + NADP+ [endoplasmic_reticulum]
   Genes: Cyp3a16

76. Demethylation of cerivastatin-M23 to M24 in hepatocytes (CRVS23M24hc_EXP_7)
   S-Adenosyl-L-Homocysteine [endoplasmic_reticulum] + cerivastatin-M23 [endoplasmic_reticulum] + 2 H+ [endoplasmic_reticulum] + NADPH [endoplasmic_reticulum] + Oxygen [endoplasmic_reticulum] + 3.34191 prot_Q9EQW4 [cytoplasm] => S-Adenosyl-L-Methionine [endoplasmic_reticulum] + cerivastatin-M24 [endoplasmic_reticulum] + Hydrogen Peroxide [endoplasmic_reticulum] + NADP+ [endoplasmic_reticulum]
   Genes: Cyp3a44

77. Demethylation of cerivastatin-M23 to M24 in hepatocytes (CRVS23M24hc_EXP_8)
   S-Adenosyl-L-Homocysteine [endoplasmic_reticulum] + cerivastatin-M23 [endoplasmic_reticulum] + 2 H+ [endoplasmic_reticulum] + NADPH [endoplasmic_reticulum] + Oxygen [endoplasmic_reticulum] + 0.304686 prot_Q3UEN8 [cytoplasm] => S-Adenosyl-L-Methionine [endoplasmic_reticulum] + cerivastatin-M24 [endoplasmic_reticulum] + Hydrogen Peroxide [endoplasmic_reticulum] + NADP+ [endoplasmic_reticulum]
   Genes: Cyp3a11

78. Demethylation of cerivastatin-M23 to M24 in hepatocytes (CRVS23M24hc_EXP_9)
   S-Adenosyl-L-Homocysteine [endoplasmic_reticulum] + cerivastatin-M23 [endoplasmic_reticulum] + 2 H+ [endoplasmic_reticulum] + NADPH [endoplasmic_reticulum] + Oxygen [endoplasmic_reticulum] + 0.228801 prot_A0A0G2JE14 [cytoplasm] => S-Adenosyl-L-Methionine [endoplasmic_reticulum] + cerivastatin-M24 [endoplasmic_reticulum] + Hydrogen Peroxide [endoplasmic_reticulum] + NADP+ [endoplasmic_reticulum]
   Genes: Cyp3a59

79. Demethylation of cerivastatin to M1 in hepatocytes (CRVSM1hc_EXP_1)
   S-Adenosyl-L-Homocysteine [endoplasmic_reticulum] + cerivastatin [endoplasmic_reticulum] + 2 H+ [endoplasmic_reticulum] + NADPH [endoplasmic_reticulum] + Oxygen [endoplasmic_reticulum] + 0.127608 prot_P56655 [cytoplasm] => S-Adenosyl-L-Methionine [endoplasmic_reticulum] + cerivastatin-M1 [endoplasmic_reticulum] + Hydrogen Peroxide [endoplasmic_reticulum] + NADP+ [endoplasmic_reticulum]
   Genes: Cyp2c38

80. Hydroxylation of cerivastatin-M1 to M24 in hepatocytes (CRVS1M24hc_EXP_1)
   cerivastatin-M1 [endoplasmic_reticulum] + H+ [endoplasmic_reticulum] + NADPH [endoplasmic_reticulum] + Oxygen [endoplasmic_reticulum] + 0.127608 prot_P56655 [cytoplasm] => cerivastatin-M24 [endoplasmic_reticulum] + H2O [endoplasmic_reticulum] + NADP+ [endoplasmic_reticulum]
   Genes: Cyp2c38

81. Hydroxylation of cerivastatin-M1 to M24 in hepatocytes (CRVS1M24hc_EXP_10)
   cerivastatin-M1 [endoplasmic_reticulum] + H+ [endoplasmic_reticulum] + NADPH [endoplasmic_reticulum] + Oxygen [endoplasmic_reticulum] + 1.23229 prot_D3YYZ0 [cytoplasm] => cerivastatin-M24 [endoplasmic_reticulum] + H2O [endoplasmic_reticulum] + NADP+ [endoplasmic_reticulum]
   Genes: Cyp3a57

82. Hydroxylation of cerivastatin-M1 to M24 in hepatocytes (CRVS1M24hc_EXP_11)
   cerivastatin-M1 [endoplasmic_reticulum] + H+ [endoplasmic_reticulum] + NADPH [endoplasmic_reticulum] + Oxygen [endoplasmic_reticulum] + 0.224103 prot_Q9JMA7 [cytoplasm] => cerivastatin-M24 [endoplasmic_reticulum] + H2O [endoplasmic_reticulum] + NADP+ [endoplasmic_reticulum]
   Genes: Cyp3a41b

83. Hydroxylation of cerivastatin-M1 to M24 in hepatocytes (CRVS1M24hc_EXP_2)
   cerivastatin-M1 [endoplasmic_reticulum] + H+ [endoplasmic_reticulum] + NADPH [endoplasmic_reticulum] + Oxygen [endoplasmic_reticulum] + 0.126443 prot_Q64458 [cytoplasm] => cerivastatin-M24 [endoplasmic_reticulum] + H2O [endoplasmic_reticulum] + NADP+ [endoplasmic_reticulum]
   Genes: Cyp2c29

84. Hydroxylation of cerivastatin-M1 to M24 in hepatocytes (CRVS1M24hc_EXP_3)
   cerivastatin-M1 [endoplasmic_reticulum] + H+ [endoplasmic_reticulum] + NADPH [endoplasmic_reticulum] + Oxygen [endoplasmic_reticulum] + 0.126695 prot_P56656 [cytoplasm] => cerivastatin-M24 [endoplasmic_reticulum] + H2O [endoplasmic_reticulum] + NADP+ [endoplasmic_reticulum]
   Genes: Cyp2c39

85. Hydroxylation of cerivastatin-M1 to M24 in hepatocytes (CRVS1M24hc_EXP_4)
   cerivastatin-M1 [endoplasmic_reticulum] + H+ [endoplasmic_reticulum] + NADPH [endoplasmic_reticulum] + Oxygen [endoplasmic_reticulum] + 0.13059 prot_D3Z707 [cytoplasm] => cerivastatin-M24 [endoplasmic_reticulum] + H2O [endoplasmic_reticulum] + NADP+ [endoplasmic_reticulum]
   Genes: Cyp3a25

86. Hydroxylation of cerivastatin-M1 to M24 in hepatocytes (CRVS1M24hc_EXP_5)
   cerivastatin-M1 [endoplasmic_reticulum] + H+ [endoplasmic_reticulum] + NADPH [endoplasmic_reticulum] + Oxygen [endoplasmic_reticulum] + 0.526455 prot_Q3UW87 [cytoplasm] => cerivastatin-M24 [endoplasmic_reticulum] + H2O [endoplasmic_reticulum] + NADP+ [endoplasmic_reticulum]
   Genes: Cyp3a13

87. Hydroxylation of cerivastatin-M1 to M24 in hepatocytes (CRVS1M24hc_EXP_6)
   cerivastatin-M1 [endoplasmic_reticulum] + H+ [endoplasmic_reticulum] + NADPH [endoplasmic_reticulum] + Oxygen [endoplasmic_reticulum] + 0.357375 prot_Q2KHL4 [cytoplasm] => cerivastatin-M24 [endoplasmic_reticulum] + H2O [endoplasmic_reticulum] + NADP+ [endoplasmic_reticulum]
   Genes: Cyp3a16

88. Hydroxylation of cerivastatin-M1 to M24 in hepatocytes (CRVS1M24hc_EXP_7)
   cerivastatin-M1 [endoplasmic_reticulum] + H+ [endoplasmic_reticulum] + NADPH [endoplasmic_reticulum] + Oxygen [endoplasmic_reticulum] + 3.34191 prot_Q9EQW4 [cytoplasm] => cerivastatin-M24 [endoplasmic_reticulum] + H2O [endoplasmic_reticulum] + NADP+ [endoplasmic_reticulum]
   Genes: Cyp3a44

89. Hydroxylation of cerivastatin-M1 to M24 in hepatocytes (CRVS1M24hc_EXP_8)
   cerivastatin-M1 [endoplasmic_reticulum] + H+ [endoplasmic_reticulum] + NADPH [endoplasmic_reticulum] + Oxygen [endoplasmic_reticulum] + 0.304686 prot_Q3UEN8 [cytoplasm] => cerivastatin-M24 [endoplasmic_reticulum] + H2O [endoplasmic_reticulum] + NADP+ [endoplasmic_reticulum]
   Genes: Cyp3a11

90. Hydroxylation of cerivastatin-M1 to M24 in hepatocytes (CRVS1M24hc_EXP_9)
   cerivastatin-M1 [endoplasmic_reticulum] + H+ [endoplasmic_reticulum] + NADPH [endoplasmic_reticulum] + Oxygen [endoplasmic_reticulum] + 0.228801 prot_A0A0G2JE14 [cytoplasm] => cerivastatin-M24 [endoplasmic_reticulum] + H2O [endoplasmic_reticulum] + NADP+ [endoplasmic_reticulum]
   Genes: Cyp3a59

91. Glucuronidation of cerivastatin-M1 (CVM1GLUChc_EXP_1)
   cerivastatin-M1 [endoplasmic_reticulum] + 0.0116487 prot_Q63886 [cytoplasm] + Uridine-5'-Diphosphate-Glucuronate [endoplasmic_reticulum] => cerivastatin-M1-glucuronide [endoplasmic_reticulum] + H+ [endoplasmic_reticulum] + Uridine Diphosphate [endoplasmic_reticulum]
   Genes: Ugt1a1

92. Beta-glucuronidase of cerivastatin-M1-glucuronide to M1 form (CRVSM1hr)
   cerivastatin-M1-glucuronide [endoplasmic_reticulum] + H2O [endoplasmic_reticulum] + 0.103049 prot_P12265 [cytoplasm] => cerivastatin-M1 [endoplasmic_reticulum] + D-Glucuronate [endoplasmic_reticulum]
   Genes: Gusb

93. Glucuronidation of cerivastatin-M1 (CVM1GLUChc_EXP_2)
   cerivastatin-M1 [endoplasmic_reticulum] + 0.0116948 prot_P70691 [cytoplasm] + Uridine-5'-Diphosphate-Glucuronate [endoplasmic_reticulum] => cerivastatin-M1-glucuronide [endoplasmic_reticulum] + H+ [endoplasmic_reticulum] + Uridine Diphosphate [endoplasmic_reticulum]
   Genes: Ugt1a2

94. Demethylation of cerivastatin to M1 in hepatocytes (CRVSM1hc_EXP_10)
   S-Adenosyl-L-Homocysteine [endoplasmic_reticulum] + cerivastatin [endoplasmic_reticulum] + 2 H+ [endoplasmic_reticulum] + NADPH [endoplasmic_reticulum] + Oxygen [endoplasmic_reticulum] + 1.23229 prot_D3YYZ0 [cytoplasm] => S-Adenosyl-L-Methionine [endoplasmic_reticulum] + cerivastatin-M1 [endoplasmic_reticulum] + Hydrogen Peroxide [endoplasmic_reticulum] + NADP+ [endoplasmic_reticulum]
   Genes: Cyp3a57

95. Demethylation of cerivastatin to M1 in hepatocytes (CRVSM1hc_EXP_11)
   S-Adenosyl-L-Homocysteine [endoplasmic_reticulum] + cerivastatin [endoplasmic_reticulum] + 2 H+ [endoplasmic_reticulum] + NADPH [endoplasmic_reticulum] + Oxygen [endoplasmic_reticulum] + 0.224103 prot_Q9JMA7 [cytoplasm] => S-Adenosyl-L-Methionine [endoplasmic_reticulum] + cerivastatin-M1 [endoplasmic_reticulum] + Hydrogen Peroxide [endoplasmic_reticulum] + NADP+ [endoplasmic_reticulum]
   Genes: Cyp3a41b

96. Demethylation of cerivastatin to M1 in hepatocytes (CRVSM1hc_EXP_2)
   S-Adenosyl-L-Homocysteine [endoplasmic_reticulum] + cerivastatin [endoplasmic_reticulum] + 2 H+ [endoplasmic_reticulum] + NADPH [endoplasmic_reticulum] + Oxygen [endoplasmic_reticulum] + 0.126443 prot_Q64458 [cytoplasm] => S-Adenosyl-L-Methionine [endoplasmic_reticulum] + cerivastatin-M1 [endoplasmic_reticulum] + Hydrogen Peroxide [endoplasmic_reticulum] + NADP+ [endoplasmic_reticulum]
   Genes: Cyp2c29

97. Demethylation of cerivastatin to M1 in hepatocytes (CRVSM1hc_EXP_3)
   S-Adenosyl-L-Homocysteine [endoplasmic_reticulum] + cerivastatin [endoplasmic_reticulum] + 2 H+ [endoplasmic_reticulum] + NADPH [endoplasmic_reticulum] + Oxygen [endoplasmic_reticulum] + 0.126695 prot_P56656 [cytoplasm] => S-Adenosyl-L-Methionine [endoplasmic_reticulum] + cerivastatin-M1 [endoplasmic_reticulum] + Hydrogen Peroxide [endoplasmic_reticulum] + NADP+ [endoplasmic_reticulum]
   Genes: Cyp2c39

98. Demethylation of cerivastatin to M1 in hepatocytes (CRVSM1hc_EXP_4)
   S-Adenosyl-L-Homocysteine [endoplasmic_reticulum] + cerivastatin [endoplasmic_reticulum] + 2 H+ [endoplasmic_reticulum] + NADPH [endoplasmic_reticulum] + Oxygen [endoplasmic_reticulum] + 0.13059 prot_D3Z707 [cytoplasm] => S-Adenosyl-L-Methionine [endoplasmic_reticulum] + cerivastatin-M1 [endoplasmic_reticulum] + Hydrogen Peroxide [endoplasmic_reticulum] + NADP+ [endoplasmic_reticulum]
   Genes: Cyp3a25

99. Demethylation of cerivastatin to M1 in hepatocytes (CRVSM1hc_EXP_5)
   S-Adenosyl-L-Homocysteine [endoplasmic_reticulum] + cerivastatin [endoplasmic_reticulum] + 2 H+ [endoplasmic_reticulum] + NADPH [endoplasmic_reticulum] + Oxygen [endoplasmic_reticulum] + 0.526455 prot_Q3UW87 [cytoplasm] => S-Adenosyl-L-Methionine [endoplasmic_reticulum] + cerivastatin-M1 [endoplasmic_reticulum] + Hydrogen Peroxide [endoplasmic_reticulum] + NADP+ [endoplasmic_reticulum]
   Genes: Cyp3a13

100. Demethylation of cerivastatin to M1 in hepatocytes (CRVSM1hc_EXP_6)
   S-Adenosyl-L-Homocysteine [endoplasmic_reticulum] + cerivastatin [endoplasmic_reticulum] + 2 H+ [endoplasmic_reticulum] + NADPH [endoplasmic_reticulum] + Oxygen [endoplasmic_reticulum] + 0.357375 prot_Q2KHL4 [cytoplasm] => S-Adenosyl-L-Methionine [endoplasmic_reticulum] + cerivastatin-M1 [endoplasmic_reticulum] + Hydrogen Peroxide [endoplasmic_reticulum] + NADP+ [endoplasmic_reticulum]
   Genes: Cyp3a16

101. Demethylation of cerivastatin to M1 in hepatocytes (CRVSM1hc_EXP_7)
   S-Adenosyl-L-Homocysteine [endoplasmic_reticulum] + cerivastatin [endoplasmic_reticulum] + 2 H+ [endoplasmic_reticulum] + NADPH [endoplasmic_reticulum] + Oxygen [endoplasmic_reticulum] + 2.99776 prot_Q9EQW4 [cytoplasm] => S-Adenosyl-L-Methionine [endoplasmic_reticulum] + cerivastatin-M1 [endoplasmic_reticulum] + Hydrogen Peroxide [endoplasmic_reticulum] + NADP+ [endoplasmic_reticulum]
   Genes: Cyp3a44

102. Demethylation of cerivastatin to M1 in hepatocytes (CRVSM1hc_EXP_8)
   S-Adenosyl-L-Homocysteine [endoplasmic_reticulum] + cerivastatin [endoplasmic_reticulum] + 2 H+ [endoplasmic_reticulum] + NADPH [endoplasmic_reticulum] + Oxygen [endoplasmic_reticulum] + 0.304686 prot_Q3UEN8 [cytoplasm] => S-Adenosyl-L-Methionine [endoplasmic_reticulum] + cerivastatin-M1 [endoplasmic_reticulum] + Hydrogen Peroxide [endoplasmic_reticulum] + NADP+ [endoplasmic_reticulum]
   Genes: Cyp3a11

103. Demethylation of cerivastatin to M1 in hepatocytes (CRVSM1hc_EXP_9)
   S-Adenosyl-L-Homocysteine [endoplasmic_reticulum] + cerivastatin [endoplasmic_reticulum] + 2 H+ [endoplasmic_reticulum] + NADPH [endoplasmic_reticulum] + Oxygen [endoplasmic_reticulum] + 0.228801 prot_A0A0G2JE14 [cytoplasm] => S-Adenosyl-L-Methionine [endoplasmic_reticulum] + cerivastatin-M1 [endoplasmic_reticulum] + Hydrogen Peroxide [endoplasmic_reticulum] + NADP+ [endoplasmic_reticulum]
   Genes: Cyp3a59

104. Oxidation of fluvastatin to N-desisopropyl-fluvastatin in hepatocytes (DESFVShc_EXP_1)
   3 S-Adenosyl-L-Homocysteine [endoplasmic_reticulum] + fluvastatin [endoplasmic_reticulum] + 4 H+ [endoplasmic_reticulum] + NADPH [endoplasmic_reticulum] + Oxygen [endoplasmic_reticulum] + 288.067 prot_D6RJ25 [cytoplasm] => 3 S-Adenosyl-L-Methionine [endoplasmic_reticulum] + N-desisopropyl-fluvastatin [endoplasmic_reticulum] + Hydrogen Peroxide [endoplasmic_reticulum] + NADP+ [endoplasmic_reticulum]
   Genes: Cyp2c66

105. DESFVSitr (reversible) (DESFVSitr_REV)
   N-desisopropyl-fluvastatin [endoplasmic_reticulum] => N-desisopropyl-fluvastatin [cytoplasm]

106. DESFVSitr
   N-desisopropyl-fluvastatin [cytoplasm] => N-desisopropyl-fluvastatin [endoplasmic_reticulum]

107. Efflux of N-desisopropyl-fluvastatin into bile for excretion into faeces (DESFVSteb)
   ATP [cytoplasm] + N-desisopropyl-fluvastatin [cytoplasm] + H2O [cytoplasm] => ADP [cytoplasm] + N-desisopropyl-fluvastatin [extracellular] + H+ [cytoplasm] + Orthophosphate [cytoplasm]

108. Oxidation of fluvastatin to N-desisopropyl-fluvastatin in hepatocytes (DESFVShc_EXP_2)
   3 S-Adenosyl-L-Homocysteine [endoplasmic_reticulum] + fluvastatin [endoplasmic_reticulum] + 4 H+ [endoplasmic_reticulum] + NADPH [endoplasmic_reticulum] + Oxygen [endoplasmic_reticulum] + 0.127567 prot_Q148B1 [cytoplasm] => 3 S-Adenosyl-L-Methionine [endoplasmic_reticulum] + N-desisopropyl-fluvastatin [endoplasmic_reticulum] + Hydrogen Peroxide [endoplasmic_reticulum] + NADP+ [endoplasmic_reticulum]
   Genes: Cyp2c65

109. Oxidation of pravastatin to desacyl pravastatin in hepatocytes (DSPVShc_EXP_1)
   5 S-Adenosyl-L-Homocysteine [endoplasmic_reticulum] + 6 H+ [endoplasmic_reticulum] + NADPH [endoplasmic_reticulum] + 0.13059 prot_D3Z707 [cytoplasm] + pravastatin [endoplasmic_reticulum] => 5 S-Adenosyl-L-Methionine [endoplasmic_reticulum] + desacyl dehydro-pravastatin [endoplasmic_reticulum] + 2 H2O [endoplasmic_reticulum] + NADP+ [endoplasmic_reticulum]
   Genes: Cyp3a25

110. DSPVSitr
   desacyl dehydro-pravastatin [endoplasmic_reticulum] => desacyl dehydro-pravastatin [cytoplasm]

111. DSPVSitr (reversible) (DSPVSitr_REV)
   desacyl dehydro-pravastatin [cytoplasm] => desacyl dehydro-pravastatin [endoplasmic_reticulum]

112. Efflux of desacyl dehydro-pravastatin into bile (DSPVSteb_EXP_1)
   ATP [cytoplasm] + desacyl dehydro-pravastatin [cytoplasm] + H2O [cytoplasm] + 0.312993 prot_Q9JL42 [cytoplasm] => ADP [cytoplasm] + desacyl dehydro-pravastatin [extracellular] + H+ [cytoplasm] + Orthophosphate [cytoplasm]
   Genes: Abcc2

113. Exit of desacyl dehydro-pravastatin into hepatic vein (reversible) (DSPVStev_REV)
   desacyl dehydro-pravastatin [extracellular] => desacyl dehydro-pravastatin [cytoplasm]

114. Efflux of desacyl dehydro-pravastatin into bile (DSPVSteb_EXP_2)
   ATP [cytoplasm] + desacyl dehydro-pravastatin [cytoplasm] + H2O [cytoplasm] + 0.519734 prot_A0A0N4SWA2 [cytoplasm] => ADP [cytoplasm] + desacyl dehydro-pravastatin [extracellular] + H+ [cytoplasm] + Orthophosphate [cytoplasm]
   Genes: Abcg2

115. Efflux of desacyl dehydro-pravastatin into bile (DSPVSteb_EXP_3)
   ATP [cytoplasm] + desacyl dehydro-pravastatin [cytoplasm] + H2O [cytoplasm] + 0.252205 prot_Q9JL39 [cytoplasm] => ADP [cytoplasm] + desacyl dehydro-pravastatin [extracellular] + H+ [cytoplasm] + Orthophosphate [cytoplasm]
   Genes: Abcb11

116. Exit of desacyl dehydro-pravastatin into hepatic vein (DSPVStev)
   desacyl dehydro-pravastatin [cytoplasm] => desacyl dehydro-pravastatin [extracellular]

117. Oxidation of pravastatin to desacyl pravastatin in hepatocytes (DSPVShc_EXP_2)
   5 S-Adenosyl-L-Homocysteine [endoplasmic_reticulum] + 6 H+ [endoplasmic_reticulum] + NADPH [endoplasmic_reticulum] + 0.526455 prot_Q3UW87 [cytoplasm] + pravastatin [endoplasmic_reticulum] => 5 S-Adenosyl-L-Methionine [endoplasmic_reticulum] + desacyl dehydro-pravastatin [endoplasmic_reticulum] + 2 H2O [endoplasmic_reticulum] + NADP+ [endoplasmic_reticulum]
   Genes: Cyp3a13

118. Oxidation of pravastatin to desacyl pravastatin in hepatocytes (DSPVShc_EXP_3)
   5 S-Adenosyl-L-Homocysteine [endoplasmic_reticulum] + 6 H+ [endoplasmic_reticulum] + NADPH [endoplasmic_reticulum] + 0.357375 prot_Q2KHL4 [cytoplasm] + pravastatin [endoplasmic_reticulum] => 5 S-Adenosyl-L-Methionine [endoplasmic_reticulum] + desacyl dehydro-pravastatin [endoplasmic_reticulum] + 2 H2O [endoplasmic_reticulum] + NADP+ [endoplasmic_reticulum]
   Genes: Cyp3a16